Alternate Carbon Metabolism in Pseudomonas putida KT2440
Subsystem of manoli_sucrose (SBGlab/PROMICON), a genome-scale metabolic model of Pseudomonas putida KT2440. It holds 55 reactions and 77 genes.
The model file names no subsystems; reactions are grouped by the subsystem or pathway that their identifiers have in BiGG, VMH, KEGG or MetaCyc, so a group may be only a fragment of its pathway.

- D Ribulose 5 phosphate ⇌ D Arabinose 5 phosphate in the cytosol. arabinose 5 phosphate isomerase (EC 5.3.1.13), encoded by PP_0957 or PP_1806.
- H2O + Adenosine → Adenine + D_Ribose in the cytosol. adenosine hydrolase (EC 3.2.2.1, 3.2.2.7, 3.2.2.8), encoded by PP_2460.
- ATP + D_Ribose → ADP + H + alpha D Ribose 5 phosphate in the cytosol. ribokinase (EC 2.7.1.15), encoded by PP_2458.
- alpha D Ribose 1 phosphate ⇌ alpha D Ribose 5 phosphate in the cytosol. phosphopentomutase (EC 5.4.2, 5.4.2.2, 5.4.2.7), encoded by PP_1777 or PP_5288.
- H + Nicotinamide adenine dinucleotide reduced + D_Glyceraldehyde ⇌ NAD+ + Glycerol in the cytosol. alcohol dehydrogenase glycerol (EC 1.1.1.21, 1.1.1.72), encoded by PP_0545 or PP_2694 or PP_1616.
- ATP + Glycerol → ADP + H + Glycerol 3 phosphate in the cytosol. glycerol kinase (EC 2.7.1.30), encoded by PP_1075.
- NADP+ + Glycerol 3 phosphate ⇌ H + Nicotinamide adenine dinucleotide phosphate reduced + Dihydroxyacetone_phosphate in the cytosol. glycerol 3 phosphate dehydrogenase NADP (EC 1.1.1.94), encoded by PP_4169.
- H2O + NADP+ + Propanal → 2 H + Nicotinamide adenine dinucleotide phosphate reduced + Propionate n C30 in the cytosol. aldehyde dehydrogenase propanal NADP, no gene assigned.
- H2O + NAD+ + Butanal → 2 H + Nicotinamide adenine dinucleotide reduced + Butyrate n C40 in the cytosol. aldehyde dehydrogenase butanal NAD, no gene assigned.
- 2 H2O + 2 H + Allantoate → 2 Ammonium + CO2 + Ureidoglycolate in the cytosol. allantoate amidohydrolase (EC 3.5.3.9), encoded by PP_3530 or PP_0614 or PP_4034.
- D_Altronate → H2O + 2 Dehydro 3 deoxy D gluconate in the cytosol. altronate hydrolase (EC 4.2.1.7), encoded by PP_2834.
- ATP + 2 Dehydro 3 deoxy D gluconate → ADP + H + 2 Dehydro 3 deoxy D gluconate 6 phosphate in the cytosol. 2 dehydro 3 deoxygluconokinase (EC 2.7.1.178, 2.7.1.45), encoded by PP_3378.
- H2O + Cytidine → D_Ribose + Cytosine in the cytosol. Cytidine hydrolase (EC 3.2.2.3, 3.2.2.8), encoded by PP_2460.
- ATP + D Fructose 1 phosphate → ADP + H + D Fructose 1 6 bisphosphate in the cytosol. fructose 1 phosphate kinase (EC 2.7.1.56), encoded by PP_0794.
- H2O + Glycerol 2 phosphate → Phosphate + Glycerol in the cytosol. glycerol 2 phosphate phosphatase (EC 3.1.3.19), encoded by PP_0838.
- D_Galactarate → H2O + 5 Dehydro 4 deoxy D glucarate in the cytosol. galactarate dehydratase (EC 4.2.1.42), encoded by PP_3601.
- H2O + gamma glutamyl gamma aminobutyric acid → 4_Aminobutanoate + L_Glutamate in the cytosol. gamma glutamyl gamma aminobutyric acid hydrolase (EC 3.5.1.94), encoded by PP_3598 or PP_5298 or PP_2179 or PP_1842.
- ATP + L_Glutamate + Putrescine → ADP + H + Phosphate + gamma glutamyl putrescine in the cytosol. gamma glutamyl putrescine synthase (EC 6.3.1.11), encoded by PP_3148 or PP_4399 or PP_4547 or PP_5183 or PP_5184 or PP_5299 or PP_2178.
- H2O + O2 + gamma glutamyl putrescine → Ammonium + Hydrogen_peroxide + gamma glutamyl gamma butyraldehyde in the cytosol. gamma glutamyl putrescine oxidase, encoded by PP_2448 or PP_3146 or PP_4548 or PP_4020 or PP_5273.
- D_Glucarate → H2O + 5 Dehydro 4 deoxy D glucarate in the cytosol. glucarate dehydratase (EC 4.2.1.40), encoded by PP_4757.
- ATP + D_Gluconate → ADP + H + 6 Phospho D gluconate in the cytosol. gluconokinase (EC 2.7.1.12), encoded by PP_3416.
- Hydroxypyruvate ⇌ 2 Hydroxy 3 oxopropanoate in the cytosol. hydroxypyruvate isomerase (EC 5.3.1.22), encoded by PP_4298.
- H + Nicotinamide adenine dinucleotide reduced + 2 Hydroxy 3 oxopropanoate ⇌ NAD+ + R Glycerate in the cytosol. tartronate semialdehyde reductase (EC 1.1.1, 1.1.1.60), encoded by PP_4299.
- H + Nicotinamide adenine dinucleotide phosphate reduced + Hydroxypyruvate → NADP+ + R Glycerate in the cytosol. Hydroxypyruvate reductase NADPH (EC 1.1.1, 1.1.1.79, 1.1.1.81), encoded by PP_4300.
- H2O + NAD+ + L_Lactaldehyde → 2 H + Nicotinamide adenine dinucleotide reduced + L_Lactate in the cytosol. lactaldehyde dehydrogenase (EC 1.2.1.22), encoded by PP_0545 or PP_2694.
- FAD + Isovaleryl_CoA → FADH2 + 3 Methylbut 2 enoyl CoA in the cytosol. 3 Methylbutanoyl CoA acceptor 2 3 oxidoreductase (EC 1.3.8.4, 1.3.8.7, 1.3.99.10), encoded by PP_4064.
- H2O + Propanoyl_CoA + Oxaloacetate → H + Coenzyme_A + 2_Methylcitrate in the cytosol. 2 methylcitrate synthase (EC 2.3.3.5), encoded by PP_2335.
- 2_Methylcitrate → H2O + cis 2 Methylaconitate in the cytosol. 2 methylcitrate dehydratase (EC 4.2.1.79), encoded by PP_2338.
- H2O + cis 2 Methylaconitate ⇌ methylisocitrate in the cytosol. 2 methylisocitrate dehydratase (EC 4.2.1.99), encoded by PP_2336.
- methylisocitrate → Pyruvate + Succinate in the cytosol. methylisocitrate lyase (EC 4.1.3.30), encoded by PP_2334. Closed in the default model.
- Succinate + Propanoyl_CoA → Succinyl_CoA + Propionate n C30 in the cytosol. Propanoyl CoA succinate CoA transferase (EC 2.8.3.1), encoded by PP_0154. Closed in the default model.
- Coenzyme_A + 3 oxo 5 6 dehydrosuberyl CoA → Acetyl_CoA + 2 3 dehydroadipyl CoA in the cytosol. 3 oxo 5 6 dehydrosuberyl CoA thiolase (EC 2.3.1.223), encoded by PP_3283 and PP_3280.
- H2O + 2 3 dehydroadipyl CoA ⇌ 3S 3 Hydroxyadipyl CoA in the cytosol. 2 3 dehydroadipyl CoA hydratase (EC 4.2.1.17), encoded by PP_3284.
- NAD+ + 3S 3 Hydroxyadipyl CoA ⇌ H + Nicotinamide adenine dinucleotide reduced + 3 Oxoadipyl CoA in the cytosol. 3 hydroxyadipyl CoA dehydrogenase NAD (EC 1.1.1.157, 1.1.1.35), encoded by PP_3282.
- ATP + Coenzyme_A + Phenylacetic_acid → AMP + Diphosphate + Phenylacetyl_CoA in the cytosol. phenylacetate CoA ligase (EC 6.2.1.30), encoded by PP_3279.
- H + Nicotinamide adenine dinucleotide phosphate reduced + O2 + Phenylacetyl_CoA → H2O + NADP+ + Ring 1 2 epoxyphenylacetyl CoA in the cytosol. ring 1 2 phenylacetyl CoA epoxidase NADPH, encoded by PP_3274 and PP_3275 and PP_3276 and PP_3277 and PP_3278.
- Ring 1 2 epoxyphenylacetyl CoA ⇌ 2 oxepin 2 3H ylideneacetyl CoA in the cytosol. ring 1 2 epoxyphenylacetyl CoA isomerase oxepin CoA forming, encoded by PP_3283.
- 2 H2O + NADP+ + 2 oxepin 2 3H ylideneacetyl CoA → 2 H + Nicotinamide adenine dinucleotide phosphate reduced + 3 oxo 5 6 dehydrosuberyl CoA in the cytosol. oxepin CoA hydrolase 3 oxo 5 6 dehydrosuberyl CoA semialdehyde dehydrogenase NADP, encoded by PP_3270.
- Maltotetraose → maltosyltrehalose in the cytosol. maltooligosyltrehalose synthase maltotetraose, encoded by PP_4053.
- H2O + maltosyltrehalose → Maltose + Trehalose in the cytosol. maltooligosyltrehalose trehalohydrolase maltosyltrehalose, encoded by PP_4051.
- Trehalose ⇌ Maltose in the cytosol. maltose trehalose isomerase (EC 5.4.99.16), encoded by PP_4059 or PP_2918.
- H2O + 2 Oxopent 4 enoate → 4 Hydroxy 2 oxopentanoate in the cytosol. 2 oxopent 4 enoate hydratase (EC 4.2.1.80), encoded by pWW0_094. Closed in the default model.
- 4 Hydroxy 2 oxopentanoate → Pyruvate + Acetaldehyde in the cytosol. 4 hydroxy 2 oxopentanoate aldolase (EC 4.1.2, 4.1.2.n4, 4.1.3.39), encoded by pWW0_092. Closed in the default model.
- H2O + NAD+ + Acetaldehyde → 2 H + Nicotinamide adenine dinucleotide reduced + Acetate in the cytosol. aldehyde dehydrogenase acetaldehyde NAD (EC 1.2.1.3, 1.2.1.5), encoded by PP_2589 or PP_0545 or PP_2694.
- H2O + 2_Phosphoglycolate → Phosphate + Glycolate in the cytosol. Phosphoglycolate phosphatase (EC 3.1.3.18), encoded by PP_0416 or PP_1764.
- D Glucose 1 phosphate ⇌ D Glucose 6 phosphate in the cytosol. phosphoglucomutase (EC 5.4.2.2, 5.4.2.5, 5.4.2.8), encoded by PP_1777 or PP_5288 or PP_3578.
- D Mannose 1 phosphate ⇌ D Mannose 6 phosphate in the cytosol. phosphomannomutase (EC 5.4.2.8), encoded by PP_1777 or PP_5288.
- D Mannose 6 phosphate ⇌ D Fructose 6 phosphate in the cytosol. mannose 6 phosphate isomerase (EC 5.3.1.8), encoded by PP_1277 or PP_1776.
- Phosphate + Propanoyl_CoA → Coenzyme_A + Propanoyl_phosphate in the cytosol. Phosphate acetyltransferase (EC 2.3.1.222, 2.3.1.8), encoded by PP_0774.
- ATP + alpha D Ribose 1 phosphate → ADP + H + D Ribose 1 5 bisphosphate in the cytosol. ribose 1 phosphokinase, no gene assigned.
- ATP + D Ribose 1 5 bisphosphate → ADP + 5 Phospho alpha D ribose 1 diphosphate in the cytosol. ribose 1 5 bisphosphokinase (EC 2.7.4.23), encoded by PP_4469.
- O2 + 2_Oxoglutarate + Taurine → H + CO2 + Succinate + Aminoacetaldehyde + Sulfite in the cytosol. Taurine dioxygenase (EC 1.14.11.17), encoded by PP_0230 or PP_0169.
- UDPglucose ⇌ UDPgalactose in the cytosol. UDPglucose 4 epimerase (EC 5.1.3.2), encoded by PP_3129 or PP_0551.
- H2O + Uridine → D_Ribose + Uracil in the cytosol. Uridine hydrolase (EC 3.2.2.3), encoded by PP_2460.
- FAD + Pentanoyl_CoA ⇌ FADH2 + Pent 2 enoyl CoA in the cytosol. acyl CoA dehydrogenase pentanoyl CoA, encoded by PP_1893 or PP_2216.

Genes: PP_0957, PP_1806, PP_2460, PP_0545, PP_2694, PP_1616, PP_2589, PP_3530, PP_0614, PP_4034, PP_2834, PP_3378, PP_3284, PP_0794, PP_0838, PP_4169, PP_3601, PP_3598, PP_5298, PP_2179, PP_1842, PP_2448, PP_3146, PP_4548, PP_4020, PP_5273, PP_3148, PP_4399, PP_4547, PP_5183, PP_5184, PP_5299, PP_2178, PP_4757, PP_1075, PP_3416, PP_3282, pWW0_092, PP_4298, PP_4300, PP_1277, PP_1776, PP_4064, PP_2338, PP_2334, PP_2335, PP_2336, PP_4051, PP_4053, PP_4059, PP_2918, pWW0_094, PP_3270, PP_3283, PP_3280, PP_3274, PP_3275, PP_3276, PP_3277, PP_3278, PP_3279, PP_0416, PP_1764, PP_1777, PP_5288, PP_3578, PP_0154, PP_0774, PP_4469, PP_2458, PP_0230, PP_0169, PP_4299, PP_3129, PP_0551, PP_1893, PP_2216